One subsystem of Roseobacter-litoralis-strain-B14 (27410/27410-2020-group-project-group11_-roseobacter), a genome-scale metabolic model of Roseobacter litoralis: 101 reactions and 5 genes.
The model file names no subsystems; reactions are grouped by the subsystem or pathway that their identifiers have in BiGG, VMH, KEGG or MetaCyc, so a group may be only a fragment of its pathway.

reaction | equation | compartment | EC | gene rule | PMID
23cAMP transport via diffusion (extracellular to periplasm) | 2',3'-Cyclic AMP [extracellular space] ⇌ 2',3'-Cyclic AMP [periplasm] | several | - | - | -
23cCMP transport via diffusion (extracellular to periplasm) | 2',3'-Cyclic CMP [extracellular space] ⇌ 2',3'-Cyclic CMP [periplasm] | several | - | - | -
23cGMP transport via diffusion (extracellular to periplasm) | 2',3'-Cyclic GMP [extracellular space] ⇌ 2',3'-Cyclic GMP [periplasm] | several | - | - | -
23cUMP transport via diffusion (extracellular to periplasm) | 2',3'-Cyclic UMP [extracellular space] ⇌ 2',3'-Cyclic UMP [periplasm] | several | - | - | -
3 hydroxyphenylacetic acid transport via diffusion extracellular to periplasm | 3 Hydroxyphenylacetic acid [extracellular space] ⇌ 3 Hydroxyphenylacetic acid [periplasm] | several | - | WP_187430861.1 | -
4-hydroxy-benzyl alcohol transport via diffusion (extracellular to periplasm) | 4-Hydroxy-benzyl alcohol [extracellular space] ⇌ 4-Hydroxy-benzyl alcohol [periplasm] | several | - | WP_187428545.1 or WP_187429003.1 | -
LalaDgluMdapDala (pentapeptide) transport via diffusion (extracellular to periplasm) | L-alanine-D-glutamate-meso-2,6-diaminoheptanedioate-D-alanine [extracellular space] ⇌ L-alanine-D-glutamate-meso-2,6-diaminoheptanedioate-D-alanine [periplasm] | several | - | - | -
N-Acetyl-D-glucosamine transport via diffusion (extracellular to periplasm) | N-Acetyl-D-glucosamine [extracellular space] ⇌ N-Acetyl-D-glucosamine [periplasm] | several | - | - | -
Acetate transport via diffusion (extracellular to periplasm) | Acetate [extracellular space] ⇌ Acetate [periplasm] | several | - | WP_187428545.1 or WP_187429003.1 | -
L-alanine transport via diffusion (extracellular to periplasm) | L-Alanine [extracellular space] ⇌ L-Alanine [periplasm] | several | - | - | -
GlcNAc-anhMurNAc transport via diffusion (extracellular to periplasm) | N-Acetyl-D-glucosamine(anhydrous)N-Acetylmuramic acid [extracellular space] ⇌ N-Acetyl-D-glucosamine(anhydrous)N-Acetylmuramic acid [periplasm] | several | - | - | -
Arsenite transport via diffusion (extracellular to periplasm) | Arsenite [extracellular space] ⇌ Arsenite [periplasm] | several | - | - | -
L-aspartate transport via diffusion (extracellular to periplasm) | L-Aspartate [extracellular space] ⇌ L-Aspartate [periplasm] | several | - | - | -
Butanesulfonate transport via diffusion (extracellular to periplasm) | Butanesulfonate [extracellular space] ⇌ Butanesulfonate [periplasm] | several | - | WP_187428545.1 or WP_187429003.1 | -
Butyrate transport via diffusion (extracellular to periplasm) | Butyrate (n-C4:0) [extracellular space] ⇌ Butyrate (n-C4:0) [periplasm] | several | - | WP_187428545.1 or WP_187429003.1 | -
Calcium (Ca+2) transport via diffusion (extracellular to periplasm) | Calcium [extracellular space] ⇌ Calcium [periplasm] | several | 3.6.3.8 | WP_187428545.1 or WP_187429003.1 | -
Cadmium (Cd+2) transport via diffusion (extracellular to periplasm) | Cadmium [extracellular space] ⇌ Cadmium [periplasm] | several | - | WP_187428545.1 or WP_187429003.1 | -
L-Cysteinylglycine transport via diffusion (extracellular to periplasm) | Cys-Gly [extracellular space] ⇌ Cys-Gly [periplasm] | several | - | - | -
Choline transport via diffusion (extracellular to periplasm) | Choline [extracellular space] ⇌ Choline [periplasm] | several | - | - | -
Chloride (Cl-1) transport via diffusion (extracellular to periplasm) | Chloride [extracellular space] ⇌ Chloride [periplasm] | several | - | WP_187428545.1 or WP_187429003.1 | -
Chloramphenicol transport via diffusion (extracellular to periplasm) | Chloramphenicol [extracellular space] ⇌ Chloramphenicol [periplasm] | several | - | - | -
CO2 transport via diffusion (extracellular to periplasm) | CO2 [extracellular space] ⇌ CO2 [periplasm] | several | - | WP_187428545.1 or WP_187429003.1 | -
Cobalt (Co+2) transport via diffusion (extracellular to periplasm) | Co2+ [extracellular space] ⇌ Co2+ [periplasm] | several | - | WP_187428545.1 or WP_187429003.1 | -
L-carnitine transport via diffusion (extracellular to periplasm) | L-Carnitine [extracellular space] ⇌ L-Carnitine [periplasm] | several | - | - | -
Copper (Cu+2) transport via diffusion (extracellular to periplasm) | Cu2+ [extracellular space] ⇌ Cu2+ [periplasm] | several | - | WP_187428545.1 or WP_187429003.1 | -
D-arabinose transport via diffusion (extracellular to periplasm) | D Arabinose [extracellular space] ⇌ D Arabinose [periplasm] | several | - | WP_187430861.1 | -
Decanoate transport via diffusion (extracellular to periplasm) | Decanoate (n-C10:0) [extracellular space] ⇌ Decanoate (n-C10:0) [periplasm] | several | - | - | -
Dimethyl sulfoxide transport via diffusion (extracellular to periplasm) | Dimethyl sulfoxide [extracellular space] ⇌ Dimethyl sulfoxide [periplasm] | several | - | - | -
Dimethyl sulfide transport via diffusion (extracellular to periplasm) | Dimethyl sulfide [extracellular space] ⇌ Dimethyl sulfide [periplasm] | several | - | - | -
Doxorubicin transport via diffusion (extracellular to periplasm) | Doxorubicin [extracellular space] ⇌ Doxorubicin [periplasm] | several | - | - | -
Ethanesulfonate transport via diffusion (extracellular to periplasm) | Ethanesulfonate [extracellular space] ⇌ Ethanesulfonate [periplasm] | several | - | WP_187428545.1 or WP_187429003.1 | -
Ethanol transport via diffusion (extracellular to periplasm) | Ethanol [extracellular space] ⇌ Ethanol [periplasm] | several | - | WP_187428545.1 or WP_187429003.1 | -
Iron (II) transport via diffusion (extracellular to periplasm) | Fe2+ [extracellular space] ⇌ Fe2+ [periplasm] | several | - | WP_187428545.1 or WP_187429003.1 | -
Iron (III) transport via diffusion (extracellular to periplasm) | Fe3+ [extracellular space] ⇌ Fe3+ [periplasm] | several | - | WP_187428545.1 or WP_187429003.1 | -
Formamide transport via diffusion extracellular to periplasm | Formamide [extracellular space] ⇌ Formamide [periplasm] | several | - | - | -
Formate transport via diffusion (extracellular to periplasm) | Formate [extracellular space] ⇌ Formate [periplasm] | several | - | WP_187428545.1 or WP_187429003.1 | -
D-fructose transport via diffusion (extracellular to periplasm) | D-Fructose [extracellular space] ⇌ D-Fructose [periplasm] | several | - | - | -
Fusidic acid transport via diffusion (extracellular to periplasm) | Fusidic acid [extracellular space] ⇌ Fusidic acid [periplasm] | several | - | - | -
Glycero-3-phosphocholine transport via diffusion (extracellular to periplasm) | Sn-Glycero-3-phosphocholine [extracellular space] ⇌ Sn-Glycero-3-phosphocholine [periplasm] | several | - | - | -
Glycero-3-phospho-1-inositol transport via diffusion (extracellular to periplasm) | Sn-Glycero-3-phospho-1-inositol [extracellular space] ⇌ Sn-Glycero-3-phospho-1-inositol [periplasm] | several | - | - | -
Glycerophosphserine transport via diffusion (extracellular to periplasm) | Glycerophosphoserine [extracellular space] ⇌ Glycerophosphoserine [periplasm] | several | - | - | -
Beta D-galactose transport via diffusion (extracellular to periplasm) | Beta D-Galactose [extracellular space] ⇌ Beta D-Galactose [periplasm] | several | - | - | -
D-galacturonate transport via diffusion (extracellular to periplasm) | D-Galacturonate [extracellular space] ⇌ D-Galacturonate [periplasm] | several | - | WP_187428545.1 or WP_187429003.1 | -
Gamma-butyrobetaine transport via diffusion (extracellular to periplasm) | Gamma-butyrobetaine [extracellular space] ⇌ Gamma-butyrobetaine [periplasm] | several | - | - | -
Glucose transport via diffusion (extracellular to periplasm) | D-Glucose [extracellular space] ⇌ D-Glucose [periplasm] | several | - | - | -
D-glucuronat transport via diffusion (extracellular to periplasm) | D-Glucuronate [extracellular space] ⇌ D-Glucuronate [periplasm] | several | - | WP_187428545.1 or WP_187429003.1 | -
L-glutamine transport via diffusion (extracellular to periplasm) | L-Glutamine [extracellular space] ⇌ L-Glutamine [periplasm] | several | - | - | -
Glycine betaine transport via diffusion (extracellular to periplasm) | Glycine betaine [extracellular space] ⇌ Glycine betaine [periplasm] | several | - | - | -
Glycerol-2-phosphate transport via diffusion (extracellular to periplasm) | Glycerol 2-phosphate [extracellular space] ⇌ Glycerol 2-phosphate [periplasm] | several | - | - | -
Glycerol transport via diffusion (extracellular to periplasm) | Glycerol [extracellular space] ⇌ Glycerol [periplasm] | several | - | WP_187428545.1 or WP_187429003.1 | -
Glycine transport via diffusion (extracellular to periplasm) | Glycine [extracellular space] ⇌ Glycine [periplasm] | several | - | - | -
Guanosine transport via diffusion (extracellular to periplasm) | Guanosine [extracellular space] ⇌ Guanosine [periplasm] | several | - | - | -
H2O transport via diffusion (extracellular to periplasm) | H2O [extracellular space] ⇌ H2O [periplasm] | several | - | WP_187428545.1 or WP_187429003.1 or WP_187429990.1 or WP_187430847.1 (can also be spontaneous) | -
Hydrogen transport via diffusion (extracellular to periplasm) | H2 [extracellular space] ⇌ H2 [periplasm] | several | - | WP_187428545.1 or WP_187429003.1 | -
L-histidine transport via diffusion (extracellular to periplasm) | L-Histidine [extracellular space] ⇌ L-Histidine [periplasm] | several | - | - | -
Proton transport via diffusion (extracellular to periplasm) | H+ [extracellular space] ⇌ H+ [periplasm] | several | - | WP_187428545.1 or WP_187429003.1 | -
Hexanoate transport via diffusion (extracellular to periplasm) | Hexanoate (n-C6:0) [extracellular space] ⇌ Hexanoate (n-C6:0) [periplasm] | several | - | - | -
Hypoxanthine transport via diffusion (extracellular to periplasm) | Hypoxanthine [extracellular space] ⇌ Hypoxanthine [periplasm] | several | - | WP_187428545.1 or WP_187429003.1 | -
L-isoleucine transport via diffusion (extracellular to periplasm) | L-Isoleucine [extracellular space] ⇌ L-Isoleucine [periplasm] | several | - | WP_187428545.1 or WP_187429003.1 | -
Isethionate transport via diffusion (extracellular to periplasm) | Isethionic acid [extracellular space] ⇌ Isethionic acid [periplasm] | several | - | WP_187428545.1 or WP_187429003.1 | -
Potassium transport via diffusion (extracellular to periplasm) | Potassium [extracellular space] ⇌ Potassium [periplasm] | several | - | WP_187428545.1 or WP_187429003.1 | -
L-leucine transport via diffusion (extracellular to periplasm) | L-Leucine [extracellular space] ⇌ L-Leucine [periplasm] | several | - | WP_187428545.1 or WP_187429003.1 | -
L-lysine transport via diffusion (extracellular to periplasm) | L-Lysine [extracellular space] ⇌ L-Lysine [periplasm] | several | - | WP_187428545.1 or WP_187429003.1 | -
Melibiose transport via diffusion (extracellular to periplasm) | Melibiose [extracellular space] ⇌ Melibiose [periplasm] | several | - | - | -
Methanol transport via diffusion (extracellular to periplasm) | Methanol [extracellular space] ⇌ Methanol [periplasm] | several | - | WP_187428545.1 or WP_187429003.1 | -
L-methionine transport via diffusion (extracellular to periplasm) | L-Methionine [extracellular space] ⇌ L-Methionine [periplasm] | several | - | - | -
Magnesium (Mg+2) transport via diffusion (extracellular to periplasm) | Magnesium [extracellular space] ⇌ Magnesium [periplasm] | several | - | WP_187428545.1 or WP_187429003.1 | -
Minocycline transport via diffusion (extracellular to periplasm) | Minocycline [extracellular space] ⇌ Minocycline [periplasm] | several | - | - | -
Manganese (Mn+2) transport via diffusion (extracellular to periplasm) | Mn2+ [extracellular space] ⇌ Mn2+ [periplasm] | several | - | WP_187428545.1 or WP_187429003.1 | -
Molybdate transport via diffusion (extracellular to periplasm) | Molybdate [extracellular space] ⇌ Molybdate [periplasm] | several | - | WP_187428545.1 or WP_187429003.1 | -
Methanesulfonate transport via diffusion (extracellular to periplasm) | Methanesulfonate [extracellular space] ⇌ Methanesulfonate [periplasm] | several | - | WP_187428545.1 or WP_187429003.1 | -
Sodium transport via diffusion (extracellular to periplasm) | Sodium [extracellular space] ⇌ Sodium [periplasm] | several | - | WP_187428545.1 or WP_187429003.1 | -
Ammonia transport via diffusion (extracellular to periplasm) | Ammonium [extracellular space] ⇌ Ammonium [periplasm] | several | - | WP_187428545.1 or WP_187429003.1 (can also be spontaneous) | -
Nickel transport via diffusion (extracellular to periplasm) | Nickel [extracellular space] ⇌ Nickel [periplasm] | several | - | WP_187428545.1 or WP_187429003.1 | -
Nitrite transport via diffusion (extracellular to periplasm) | Nitrite [extracellular space] ⇌ Nitrite [periplasm] | several | - | WP_187428545.1 or WP_187429003.1 | -
Nitrate transport via diffusion (extracellular to periplasm) | Nitrate [extracellular space] ⇌ Nitrate [periplasm] | several | - | WP_187428545.1 or WP_187429003.1 | -
Octanoate transport via diffusion (extracellular to periplasm) | Octanoate (n-C8:0) [extracellular space] ⇌ Octanoate (n-C8:0) [periplasm] | several | - | - | -
Ornithine transport via diffusion (extracellular to periplasm) | Ornithine [extracellular space] ⇌ Ornithine [periplasm] | several | - | - | -
Phosphate transport via diffusion (extracellular to periplasm) | Phosphate [extracellular space] ⇌ Phosphate [periplasm] | several | - | WP_187428545.1 or WP_187429003.1 | -
Propionate transport via diffusion | Propionate (n-C3:0) [extracellular space] ⇌ Propionate (n-C3:0) [periplasm] | several | - | WP_187428545.1 or WP_187429003.1 | -
L-Prolinylglycine transport via diffusion (extracellular to periplasm) | L-Prolinylglycine [extracellular space] ⇌ L-Prolinylglycine [periplasm] | several | - | - | -
Putrescine transport via diffusion (extracellular to periplasm) | Putrescine [extracellular space] ⇌ Putrescine [periplasm] | several | - | - | -
Pyruvate transport via diffusion (extracellular to periplasm) | Pyruvate [extracellular space] ⇌ Pyruvate [periplasm] | several | - | WP_187428545.1 or WP_187429003.1 | -
Raffinose transport transport via diffusion extracellular to periplasm | Raffinose [extracellular space] ⇌ Raffinose [periplasm] | several | - | WP_187430861.1 | -
Ribose transport via diffusion (extracellular to periplasm) | D-Ribose [extracellular space] ⇌ D-Ribose [periplasm] | several | - | - | -
Salicin transport transport via diffusion extracellular to periplasm | Salicin [extracellular space] ⇌ Salicin [periplasm] | several | - | WP_187430861.1 | -
Sulfite transport via diffusion (extracellular to periplasm) | Sulfite [extracellular space] ⇌ Sulfite [periplasm] | several | - | WP_187428545.1 or WP_187429003.1 | -
Sulfate transport via diffusion (extracellular to periplasm) | Sulfate [extracellular space] ⇌ Sulfate [periplasm] | several | - | WP_187428545.1 or WP_187429003.1 | -
Sucrose transport transport via diffusion (extracellular to periplasm) | Sucrose [extracellular space] ⇌ Sucrose [periplasm] | several | - | - | -
Sulfoaceate transport via diffusion (extracellular to periplasm) | Sulfoacetate [extracellular space] ⇌ Sulfoacetate [periplasm] | several | - | WP_187428545.1 or WP_187429003.1 | -
Taurine transport via diffusion (extracellular to periplasm) | Taurine [extracellular space] ⇌ Taurine [periplasm] | several | - | WP_187428545.1 or WP_187429003.1 | -
Thiamine transport via diffusion (extracellular to periplasm) | Thiamin [extracellular space] ⇌ Thiamin [periplasm] | several | - | - | -
Trimethylamine N-oxide transport via diffusion (extracellular to periplasm) | Trimethylamine N-oxide [extracellular space] ⇌ Trimethylamine N-oxide [periplasm] | several | - | - | -
Trimethylamine transport via diffusion (extracellular to periplasm) | Trimethylamine [extracellular space] ⇌ Trimethylamine [periplasm] | several | - | - | -
Trehalose transport via diffusion (extracellular to periplasm) | Trehalose [extracellular space] ⇌ Trehalose [periplasm] | several | - | - | -
Thiosulfate transport via diffusion (extracellular to periplasm) | Thiosulfate [extracellular space] ⇌ Thiosulfate [periplasm] | several | - | WP_187428545.1 or WP_187429003.1 | -
Tetracycline transport via diffusion (extracellular to periplasm) | Tetracycline [extracellular space] ⇌ Tetracycline [periplasm] | several | - | - | -
Urea transport via diffusion (extracellular to periplasm) | Urea [extracellular space] ⇌ Urea [periplasm] | several | - | - | -
L-valine transport via diffusion (extracellular to periplasm) | L-Valine [extracellular space] ⇌ L-Valine [periplasm] | several | - | WP_187428545.1 or WP_187429003.1 | -
D-xylose transport via diffusion (extracellular to periplasm) | D-Xylose [extracellular space] ⇌ D-Xylose [periplasm] | several | - | - | -
Zinc (Zn+2) transport via diffusion (extracellular to periplasm) | Zinc [extracellular space] ⇌ Zinc [periplasm] | several | - | WP_187428545.1 or WP_187429003.1 | -

Genes: WP_187430861.1, WP_187428545.1, WP_187429003.1, WP_187429990.1, WP_187430847.1

Subsystem: Transport, Outer Membrane Porin